One subsystem of 1262774.0 (lanl/friendlyNets), a genome-scale metabolic model of Clostridium sp. CAG:127: 33 reactions and 23 genes.
The model file names no subsystems; reactions are grouped by the subsystem or pathway that their identifiers have in BiGG, VMH, KEGG or MetaCyc, so a group may be only a fragment of its pathway.

1. Magnesium-protoporphyrin IX chelatase, EC 6.6.1.1
   Mg + Protoporphyrin + H2O + ATP => Phosphate + Mg-protoporphyrin IX + ADP + 3 H+  (cytosol)
   Genes: CCZ09538.1

2. ATP:cob(I)yrinic acid-a,c-diamide Cobeta-adenosyltransferase, EC 2.5.1.17
   Cob(I)yrinate diamide + ATP + H+ => Triphosphate + Adenosyl cobyrinate diamide  (cytosol)
   Genes: CCZ09625.1

3. adenosylcobyric acid synthase (glutamine-hydrolysing), EC 6.3.5.10
   4 H2O + 4 ATP + 4 L-Glutamine + Adenosyl cobyrinate diamide => 4 ADP + 4 Phosphate + 4 L-Glutamate + 4 H+ + Adenosylcobyric acid  (cytosol)
   Genes: CCZ09623.1

4. L-Glutamate:tRNA(Glu) ligase (AMP-forming), EC 6.1.1.17, 6.1.1.24
   tRNA-Glu + ATP + L-Glutamate => L-Glutamyl-tRNA-Glu + PPi + AMP + H+  (cytosol)
   Genes: CCZ09184.1 or CCZ09184.1

5. L-glutamate-semialdehyde: NADP+ oxidoreductase(L-glutamyl-tRNA(Glu)-forming), EC 1.2.1.70
   NADPH + H+ + L-Glutamyl-tRNA-Glu => NADP + L-Glutamate1-semialdehyde + tRNA-Glu  (cytosol)

6. (S)-4-Amino-5-oxopentanoate 4,5-aminomutase, EC 5.4.3.8
   5-Aminolevulinate <=> L-Glutamate1-semialdehyde  (cytosol)
   Genes: CCZ09586.1

7. adenosylcobyric acid:(R)-1-aminopropan-2-yl phosphate ligase, EC 6.3.1.10
   (R)-1-Aminopropan-2-yl phosphate + Adenosylcobyric acid + ATP => Adenosyl cobinamide phosphate + ADP + Phosphate + H+  (cytosol)
   Genes: CCZ07006.1

8. Adenosyl cobinamide phosphate guanyltransferase, EC 2.7.7.62
   GTP + Adenosyl cobinamide phosphate => Adenosylcobinamide-GDP + PPi + H+  (cytosol)
   Genes: CCZ07001.1

9. Adenosylcobalamin 5'-phosphate synthase, EC 2.7.8.26
   alpha-Ribazole + Adenosylcobinamide-GDP <=> Calomide + H+ + GMP  (cytosol)
   Genes: CCZ07002.1

10. adenosylcobyric acid:(R)-1-aminopropan-2-ol ligase (ADP-forming), EC 6.3.1.10
   1-Aminopropan-2-ol + ATP + Adenosylcobyric acid => ADP + Phosphate + H+ + Adenosyl cobinamide  (cytosol)
   Genes: CCZ07006.1

11. Adenosyl cobinamide kinase, EC 2.7.1.156
   Adenosyl cobinamide + ATP => ADP + H+ + Adenosyl cobinamide phosphate  (cytosol)
   Genes: CCZ07001.1

12. rxn04413, EC 2.7.1.156
   GTP + Adenosyl cobinamide => GDP + H+ + Adenosyl cobinamide phosphate  (cytosol)
   Genes: CCZ07001.1

13. 5-aminolevulinate hydro-lyase (adding 5-aminolevulinate and cyclizing; porphobilinogen-forming), EC 4.2.1.24
   2 5-Aminolevulinate => 2 H2O + H+ + Porphobilinogen  (cytosol)
   Genes: CCZ09584.1

14. porphobilinogen:(4-[2-carboxyethyl]-3-[carboxymethyl]pyrrol-2-yl)methyltransferase (hydrolysing), EC 2.5.1.61, 4.3.1.8
   4 Porphobilinogen + H2O => Hydroxymethylbilane + 4 NH3  (cytosol)
   Genes: CCZ06521.1

15. Hydroxymethylbilane hydro-lyase(cyclizing), EC 4.2.1.75
   Hydroxymethylbilane => H2O + UroporphyrinogenIII  (cytosol)

16. L-threonine-O-3-phosphate carboxy-lyase, EC 4.1.1.81
   L-Threonine phosphate + H+ => CO2 + (R)-1-Aminopropan-2-yl phosphate  (cytosol)
   Genes: CCZ06871.1 or CCZ09607.1

17. S-adenosyl-L-methionine:cobalt-precorrin-5B (C1)-methyltransferase, EC 2.1.1.195
   Cobalt-precorrin 5B + S-Adenosyl-L-methionine <=> Cobalt-precorrin 6 + S-Adenosyl-homocysteine + H+  (cytosol)
   Genes: CCZ06988.1

18. cobalt-precorrin-4 methyltransferase, EC 2.1.1.133
   S-Adenosyl-L-methionine + Cobalt-precorrin 4 <=> S-Adenosyl-homocysteine + Cobalt-precorrin 5 + H+  (cytosol)
   Genes: CCZ06990.1

19. precorrin-3B C17-methyltransferase, EC 2.1.1.131
   Cobalt-precorrin 3 + S-Adenosyl-L-methionine <=> S-Adenosyl-homocysteine + Cobalt-precorrin 4  (cytosol)
   Genes: CCZ06992.1

20. rxn07588, EC 2.1.1.-, 2.1.1.132
   Cobalt-precorrin 6B + S-Adenosyl-L-methionine <=> S-Adenosyl-homocysteine + H+ + Cobalt-precorrin 7  (cytosol)
   Genes: CCZ06995.1

21. S-adenosyl-L-methionine:cobalt-precorrin-7 C5-methyltransferase, EC 2.1.1.289
   S-Adenosyl-L-methionine + Cobalt-precorrin 7 <=> S-Adenosyl-homocysteine + H+ + Cobalt-precorrin 8  (cytosol)
   Genes: CCZ06995.1

22. S-adenosyl-L-methionine:cobalt-factor-II C20-methyltransferase, EC 2.1.1.151
   S-Adenosyl-L-methionine + Cobalt-precorrin 2 <=> Cobalt-factor III + S-Adenosyl-homocysteine + H+  (cytosol)
   Genes: CCZ09829.1

23. precorrin-8X methylmutase, EC 5.4.1.2, 5.4.99.60
   Cobalt-precorrin 8 + 2 H+ <=> Cobyrinate  (cytosol)
   Genes: CCZ06998.1

24. cobyrinate:L-glutamine amido-ligase (ADP-forming), EC 6.3.5.11
   2 H2O + 2 ATP + 2 L-Glutamine + Cobyrinate => Cob(II)yrinate diamide + 2 ADP + 2 Phosphate + 2 L-Glutamate + 2 H+  (cytosol)
   Genes: CCZ06997.1

25. S-adenosyl-L-methionine:precorrin-7 C15-methyltransferase (C-12-decarboxylating), EC 2.1.1.196
   Cobalt-precorrin 7 + S-Adenosyl-L-methionine => CO2 + S-Adenosyl-homocysteine + Cobalt-precorrin 8  (cytosol)
   Genes: CCZ06995.1

26. precorrin-6A reductase, EC 1.3.1.54
   NADPH + H+ + Cobalt-precorrin 6 <=> NADP + Cobalt-precorrin 6B  (cytosol)
   Genes: CCZ06995.1 or CCZ06993.1

27. ATP:cobinamide Cobeta-adenosyltransferase, EC 2.5.1.17
   Cobinamide + ATP + H+ => Triphosphate + Adenosyl cobinamide  (cytosol)
   Genes: CCZ09625.1

28. ATP:cob(I)alamin Co-beta-adenosyltransferase, EC 2.5.1.17
   ATP + Cbl => Calomide + Triphosphate  (cytosol)
   Genes: CCZ09625.1

29. Nicotinate-nucleotide:dimethylbenzimidazole phospho-D-ribosyltransferase, EC 2.4.2.21
   Dimethylbenzimidazole + Nicotinate ribonucleotide <=> alpha-Ribazole 5'-phosphate + H+ + Niacin  (cytosol)
   Genes: CCZ06999.1

30. alpha-ribazole 5-phosphate phosphatase, EC 3.1.3.73
   H2O + alpha-Ribazole 5'-phosphate => Phosphate + alpha-Ribazole  (cytosol)

31. S-Adenosyl-L-methionine:uroporphyrin-III C-methyltransferase, EC 1.3.1.76
   NAD + Precorrin 2 => NADH + 2 H+ + Sirohydrochlorin  (cytosol)

32. sirohydrochlorin cobalt-lyase, EC 4.99.1.3
   Co2+ + Sirohydrochlorin <=> Cobalt-precorrin 2 + 2 H+  (cytosol)
   Genes: CCZ06674.1 or CCZ06672.1

33. S-Adenosyl-L-methionine:uroporphyrin-III C-methyltransferase, EC 4.99.1.4
   Sirohydrochlorin + Fe2+ => 2 H+ + Siroheme  (cytosol)

Genes: CCZ09538.1, CCZ06990.1, CCZ07006.1, CCZ06521.1, CCZ09625.1, CCZ09184.1, CCZ09584.1, CCZ06871.1, CCZ09607.1, CCZ07001.1, CCZ09586.1, CCZ09623.1, CCZ06998.1, CCZ06674.1, CCZ06672.1, CCZ06988.1, CCZ07002.1, CCZ06997.1, CCZ06999.1, CCZ06992.1, CCZ06995.1, CCZ06993.1, CCZ09829.1

Subsystem: Porphyrin and chlorophyll metabolism